AGORA2 Escherichia coli H263: Glycerophospholipid metabolism (part 2 of 2)
Organism: Escherichia coli H263
204 reactions and 78 genes.

104. anteisoheptadecanoyl-phosphatidylserine decarboxylase (PSDAI17), EC 4.1.1.65
   H+ + Phosphatidylserine (14-methyl-hexadecanoyl, anteiso-C17) → CO2 + Phosphatidylethanolamine (14-methyl-hexadecanoyl, anteiso-C17)  (cytosol)
   Genes: ERLG_RS08870
   MetaNetX MNXR28690

105. isotetradecanoyl-glycerol-3-phosphate O-acyltransferase (G3PATI14), EC 2.3.1.15
   Glycerol 3-phosphate + H+ + fa1coa,Iso-C14:0 CoA Isotetradecanoyl-CoA → 1-isotetradecanoyl-sn-glycerol 3-phosphate (12-methyl-tridecanoyl, iso-C14) + CoA  (cytosol)
   Genes: (ERLG_RS03475 or WP_001272796.1) or (ERLG_RS18750 and ERLG_RS20155)
   MetaNetX MNXR28664

106. isotetradecanoyl-1-acylglycerol-3-phosphate O-acyltransferase (ACOAAGPATI14), EC 2.3.1.51
   1-isotetradecanoyl-sn-glycerol 3-phosphate (12-methyl-tridecanoyl, iso-C14) + fa1coa,Iso-C14:0 CoA Isotetradecanoyl-CoA → CoA + H+ + 1,2-diisotetradecanoyl-sn-glycerol 3-phosphate (12-methyl-tridecanoyl, iso-C14)  (cytosol)
   Genes: ERLG_RS18515 or WP_000965712.1
   MetaNetX MNXR28673

107. isotetradecanoyl-phosphatidate cytidylyltransferase (DASYNI14), EC 2.7.7.41
   CTP + H+ + 1,2-diisotetradecanoyl-sn-glycerol 3-phosphate (12-methyl-tridecanoyl, iso-C14) → CDP-1,2-diisotetradecanoylglycerol (12-methyl-tridecanoyl, iso-C14) + Diphosphate  (cytosol)
   Genes: ERLG_RS14905 or WP_000922441.1 or ERLG_RS06675
   MetaNetX MNXR80503

108. isotetradecanoyl-CDPdiacylglycerolsn-glycerol-3-phosphate 3-phosphatidyltransferase (PGSAI14), EC 2.7.8.5
   CDP-1,2-diisotetradecanoylglycerol (12-methyl-tridecanoyl, iso-C14) + Glycerol 3-phosphate → CMP + H+ + Phosphatidylglycerophosphate (12-methyltridecanoyl, iso-C14)  (cytosol)
   Genes: ERLG_RS14910 or WP_001160187.1 or ERLG_RS12750
   MetaNetX MNXR28718

109. isotetradecanoyl-Phosphatidylglycerophosphate phosphohydrolase (PGPPI14), EC 3.1.3.27
   H2O + Phosphatidylglycerophosphate (12-methyltridecanoyl, iso-C14) → Phosphatidylglycerol (12-methyltridecanoyl, iso-C14) + phosphate  (cytosol)
   Genes: (ERLG_RS23175 or WP_000154049.1) or (ERLG_RS00870 or WP_001256553.1)
   MetaNetX MNXR28724

110. isotetradecanoyl-CDPdiacylglycerol-serine O-phosphatidyltransferase (PSSAI14), EC 2.7.8.8
   CDP-1,2-diisotetradecanoylglycerol (12-methyl-tridecanoyl, iso-C14) + L-serine → CMP + H+ + Phosphatidylserine (12-methyl-tridecanoyl, iso-C14)  (cytosol)
   Genes: ERLG_RS09310
   MetaNetX MNXR28685

111. isotetradecanoyl-phosphatidylserine decarboxylase (PSDI14), EC 4.1.1.65
   H+ + Phosphatidylserine (12-methyl-tridecanoyl, iso-C14) → CO2 + Phosphatidylethanolamine (12-methyl-tridecanoyl, iso-C14)  (cytosol)
   Genes: ERLG_RS08870
   MetaNetX MNXR28691

112. isopentadecanoyl-glycerol-3-phosphate O-acyltransferase (G3PATI15), EC 2.3.1.15
   Glycerol 3-phosphate + H+ + fa3coa,Iso-C15:0 CoA Isopentadecanoyl-CoA → 1-isopentadecanoyl-sn-glycerol 3-phosphate (13-methyl-tetradecanoyl, iso-C15) + CoA  (cytosol)
   Genes: (WP_001272796.1 or ERLG_RS03475) or (ERLG_RS20155 and ERLG_RS18750)
   MetaNetX MNXR28665

113. isopentadecanoyl-1-acylglycerol-3-phosphate O-acyltransferase (ACOAAGPATI15), EC 2.3.1.51
   1-isopentadecanoyl-sn-glycerol 3-phosphate (13-methyl-tetradecanoyl, iso-C15) + fa3coa,Iso-C15:0 CoA Isopentadecanoyl-CoA → CoA + H+ + 1,2-diisopentadecanoyl-sn-glycerol 3-phosphate (13-methyl-tetradecanoyl, iso-C15)  (cytosol)
   Genes: ERLG_RS18515 or WP_000965712.1
   MetaNetX MNXR28674

114. isopentadecanoyl-phosphatidate cytidylyltransferase (DASYNI15), EC 2.7.7.41
   CTP + H+ + 1,2-diisopentadecanoyl-sn-glycerol 3-phosphate (13-methyl-tetradecanoyl, iso-C15) → CDP-1,2-diisopentadecanoylglycerol (13-methyl-tetradecanoyl, iso-C15) + Diphosphate  (cytosol)
   Genes: WP_000922441.1 or ERLG_RS14905 or ERLG_RS06675
   MetaNetX MNXR80504

115. isopentadecanoyl-CDPdiacylglycerolsn-glycerol-3-phosphate 3-phosphatidyltransferase (PGSAI15), EC 2.7.8.5
   CDP-1,2-diisopentadecanoylglycerol (13-methyl-tetradecanoyl, iso-C15) + Glycerol 3-phosphate → CMP + H+ + Phosphatidylglycerophosphate (13-methyltetradecanoyl, iso-C15)  (cytosol)
   Genes: ERLG_RS12750 or ERLG_RS14910 or WP_001160187.1
   MetaNetX MNXR28719

116. isopentadecanoyl-Phosphatidylglycerophosphate phosphohydrolase (PGPPI15), EC 3.1.3.27
   H2O + Phosphatidylglycerophosphate (13-methyltetradecanoyl, iso-C15) → Phosphatidylglycerol (13-methyltetradecanoyl, iso-C15) + phosphate  (cytosol)
   Genes: (ERLG_RS23175 or WP_000154049.1) or (WP_001256553.1 or ERLG_RS00870)
   MetaNetX MNXR28725

117. isopentadecanoyl-CDPdiacylglycerol-serine O-phosphatidyltransferase (PSSAI15), EC 2.7.8.8
   CDP-1,2-diisopentadecanoylglycerol (13-methyl-tetradecanoyl, iso-C15) + L-serine → CMP + H+ + Phosphatidylserine (13-methyl-tetradecanoyl, iso-C15)  (cytosol)
   Genes: ERLG_RS09310
   MetaNetX MNXR28686

118. isopentadecanoyl-phosphatidylserine decarboxylase (PSDI15), EC 4.1.1.65
   H+ + Phosphatidylserine (13-methyl-tetradecanoyl, iso-C15) → CO2 + Phosphatidylethanolamine (13-methyl-tetradecanoyl, iso-C15)  (cytosol)
   Genes: ERLG_RS08870
   MetaNetX MNXR28692

119. isohexadecanoyl-glycerol-3-phosphate O-acyltransferase (G3PATI16), EC 2.3.1.15
   Glycerol 3-phosphate + H+ + fa6coa,Iso-C16:0 CoA Isohexadecanoyl-CoA → 1-isohexadecanoyl-sn-glycerol 3-phosphate (14-methyl-pentadecanoyl, iso-C16) + CoA  (cytosol)
   Genes: (WP_001272796.1 or ERLG_RS03475) or (ERLG_RS18750 and ERLG_RS20155)
   MetaNetX MNXR28667

120. isohexadecanoyl-1-acylglycerol-3-phosphate O-acyltransferase (ACOAAGPATI16), EC 2.3.1.51
   1-isohexadecanoyl-sn-glycerol 3-phosphate (14-methyl-pentadecanoyl, iso-C16) + fa6coa,Iso-C16:0 CoA Isohexadecanoyl-CoA → CoA + H+ + 1,2-diisohexadecanoyl-sn-glycerol 3-phosphate (14-methyl-pentadecanoyl, iso-C16)  (cytosol)
   Genes: WP_000965712.1 or ERLG_RS18515
   MetaNetX MNXR28676

121. isohexadecanoyl-phosphatidate cytidylyltransferase (DASYNI16), EC 2.7.7.41
   CTP + H+ + 1,2-diisohexadecanoyl-sn-glycerol 3-phosphate (14-methyl-pentadecanoyl, iso-C16) → CDP-1,2-diisohexadecanoylglycerol (14-methyl-pentadecanoyl, iso-C16) + Diphosphate  (cytosol)
   Genes: ERLG_RS06675 or ERLG_RS14905 or WP_000922441.1
   MetaNetX MNXR80506

122. isohexadecanoyl-CDPdiacylglycerolsn-glycerol-3-phosphate 3-phosphatidyltransferase (PGSAI16), EC 2.7.8.5
   CDP-1,2-diisohexadecanoylglycerol (14-methyl-pentadecanoyl, iso-C16) + Glycerol 3-phosphate → CMP + H+ + Phosphatidylglycerophosphate (14-methylpentadecanoyl, iso-C16)  (cytosol)
   Genes: ERLG_RS12750 or WP_001160187.1 or ERLG_RS14910
   MetaNetX MNXR28721

123. isohexadecanoyl-Phosphatidylglycerophosphate phosphohydrolase (PGPPI16), EC 3.1.3.27
   H2O + Phosphatidylglycerophosphate (14-methylpentadecanoyl, iso-C16) → Phosphatidylglycerol (14-methylpentadecanoyl, iso-C16) + phosphate  (cytosol)
   Genes: (WP_000154049.1 or ERLG_RS23175) or (ERLG_RS00870 or WP_001256553.1)
   MetaNetX MNXR28727

124. isohexadecanoyl-CDPdiacylglycerol-serine O-phosphatidyltransferase (PSSAI16), EC 2.7.8.8
   CDP-1,2-diisohexadecanoylglycerol (14-methyl-pentadecanoyl, iso-C16) + L-serine → CMP + H+ + Phosphatidylserine (14-methyl-pentadecanoyl, iso-C16)  (cytosol)
   Genes: ERLG_RS09310
   MetaNetX MNXR28688

125. isohexadecanoyl-phosphatidylserine decarboxylase (PSDI16), EC 4.1.1.65
   H+ + Phosphatidylserine (14-methyl-pentadecanoyl, iso-C16) → CO2 + Phosphatidylethanolamine (14-methyl-pentadecanoyl, iso-C16)  (cytosol)
   Genes: ERLG_RS08870
   MetaNetX MNXR28694

126. isoheptadecanoyl-glycerol-3-phosphate O-acyltransferase (G3PATI17), EC 2.3.1.15
   Glycerol 3-phosphate + fa11coa, Iso-C17:0 CoA Isoheptadecanoyl-CoA → 1-isoheptadecanoyl-sn-glycerol 3-phosphate (15-methyl-hexadecanoyl, iso-C17) + CoA  (cytosol)
   Genes: (ERLG_RS03475 or WP_001272796.1) or (ERLG_RS20155 and ERLG_RS18750)
   MetaNetX MNXR28662

127. isoheptadecanoyl-1-acylglycerol-3-phosphate O-acyltransferase (ACOAAGPATI17), EC 2.3.1.51
   1-isoheptadecanoyl-sn-glycerol 3-phosphate (15-methyl-hexadecanoyl, iso-C17) + fa11coa, Iso-C17:0 CoA Isoheptadecanoyl-CoA → CoA + 1,2-diisoheptadecanoyl-sn-glycerol 3-phosphate (15-methyl-hexadecanoyl, iso-C17)  (cytosol)
   Genes: ERLG_RS18515 or WP_000965712.1
   MetaNetX MNXR28672

128. isoheptadecanoyl-phosphatidate cytidylyltransferase (DASYNI17), EC 2.7.7.41
   CTP + H+ + 1,2-diisoheptadecanoyl-sn-glycerol 3-phosphate (15-methyl-hexadecanoyl, iso-C17) → CDP-1,2-diisoheptadecanoylglycerol (15-methyl-hexadecanoyl, iso-C17) + Diphosphate  (cytosol)
   Genes: ERLG_RS14905 or WP_000922441.1 or ERLG_RS06675
   MetaNetX MNXR80501

129. isoheptadecanoyl-CDPdiacylglycerolsn-glycerol-3-phosphate 3-phosphatidyltransferase (PGSAI17), EC 2.7.8.5
   CDP-1,2-diisoheptadecanoylglycerol (15-methyl-hexadecanoyl, iso-C17) + Glycerol 3-phosphate → CMP + H+ + Phosphatidylglycerophosphate (15-methyl-hexadecanoyl, iso-C17)  (cytosol)
   Genes: WP_001160187.1 or ERLG_RS14910 or ERLG_RS12750
   MetaNetX MNXR28716

130. isoheptadecanoyl-Phosphatidylglycerophosphate phosphohydrolase (PGPPI17), EC 3.1.3.27
   H2O + Phosphatidylglycerophosphate (15-methyl-hexadecanoyl, iso-C17) → Phosphatidylglycerol (15-methyl-hexadecanoyl, iso-C17) + phosphate  (cytosol)
   Genes: (WP_000154049.1 or ERLG_RS23175) or (ERLG_RS00870 or WP_001256553.1)
   MetaNetX MNXR28722

131. isoheptadecanoyl-CDPdiacylglycerol-serine O-phosphatidyltransferase (PSSAI17), EC 2.7.8.8
   CDP-1,2-diisoheptadecanoylglycerol (15-methyl-hexadecanoyl, iso-C17) + L-serine → CMP + H+ + Phosphatidylserine (15-methyl-hexadecanoyl, iso-C17)  (cytosol)
   Genes: ERLG_RS09310
   MetaNetX MNXR28683

132. isoheptadecanoyl-phosphatidylserine decarboxylase (PSDI17), EC 4.1.1.65
   H+ + Phosphatidylserine (15-methyl-hexadecanoyl, iso-C17) → CO2 + Phosphatidylethanolamine (15-methyl-hexadecanoyl, iso-C17)  (cytosol)
   Genes: ERLG_RS08870
   MetaNetX MNXR28689

133. Glycerol-3-Phosphate Dehydrogenase (NAD) (G3PD1), EC 1.1.1.94
   Glycerol 3-phosphate + NAD+ ⇌ Dihydroxyacetone phosphate + H+ + NADH  (cytosol)
   Genes: ERLG_RS05730 or ERLG_RS05730
   MetaNetX MNXR2438

134. Alkaline Phosphatase (ALKP), EC 3.1.3.1
   Dihydroxyacetone phosphate + H2O → glycerone + phosphate  (cytosol)
   Genes: (ERLG_RS23345 or WP_000814404.1) or WP_000114251.1
   MetaNetX MNXR662

135. Acyl-CoA:glycerone-phosphate O-acyltransferase (GPOAT)
   Acyl coenzyme A + Dihydroxyacetone phosphate ⇌ 1-acylglycerone 3-phosphate(2-) + CoA + H+  (cytosol)
   Genes: ERLG_RS03305 or WP_001122785.1

136. glycerol-3-phosphate dehydrogenase (NADP) (G3PD2), EC 1.1.1.94
   Glycerol 3-phosphate + NADP+ → Dihydroxyacetone phosphate + H+ + NADPH  (cytosol)
   Genes: ERLG_RS05730 or ERLG_RS05730
   Rhea 11099; KEGG R00844; MetaNetX MNXR99877

137. glycerol-3-phosphate dehydrogenase (ubiquinone-8) (G3PD5), EC 1.1.99.5
   Glycerol 3-phosphate + Ubiquinone-8 → Dihydroxyacetone phosphate + Ubiquinol-8  (cytosol)
   Genes: WP_000448161.1
   MetaNetX MNXR69074

138. glycerol-3-phosphate dehydrogenase (menaquinone-8) (G3PD6), EC 1.1.99.5
   Glycerol 3-phosphate + Menaquinone 8 → Dihydroxyacetone phosphate + Menaquinol 8  (cytosol)
   Genes: ERLG_RS04765 or ((ERLG_RS10800 or WP_001209932.1) and ERLG_RS10805)
   MetaNetX MNXR26706

139. glycerol-3-phosphate dehydrogenase (demethylmenaquinone-8) (G3PD7), EC 1.1.99.5
   2-Demethylmenaquinone 8 + Glycerol 3-phosphate → 2-Demethylmenaquinol 8 + Dihydroxyacetone phosphate  (cytosol)
   Genes: ERLG_RS04765 or (ERLG_RS10805 and (WP_001209932.1 or ERLG_RS10800))
   MetaNetX MNXR69075

140. glycerol 3 phosphate dehydrogenase FAD irreversible (G3PD8i)
   FAD + Glycerol 3-phosphate → Dihydroxyacetone phosphate + FADH2  (cytosol)
   Genes: (ERLG_RS10800 or WP_001209932.1) or ERLG_RS04765 or ERLG_RS10805 or WP_000448161.1

141. Phosphatidylserine syntase (n-C14:0) (PSSA140), EC 2.7.8.8
   CDP-1,2-ditetradecanoylglycerol + L-serine → CMP + H+ + phosphatidylserine (ditetradecanoyl, n-C14:0)  (cytosol)
   Genes: ERLG_RS09310
   MetaNetX MNXR69813

142. Phosphatidylserine decarboxylase (n-C14:0) (PSD140), EC 4.1.1.65
   H+ + phosphatidylserine (ditetradecanoyl, n-C14:0) → CO2 + phosphatidylethanolamine (ditetradecanoyl, n-C14:0)  (cytosol)
   Genes: ERLG_RS08870
   MetaNetX MNXR69802

143. N-Acyl-L-amino-acid amidohydrolase (ALAAH)
   N-Acyl-L-amino acid + H2O ⇌ R total + H+ + L-2-Amino acid  (cytosol)
   Genes: WP_001277797.1

144. 6-carboxyhexanoate-CoA ligase (CHCOAL), EC 6.2.1.14
   ATP + CoA + Pimelate → AMP + Pimeloyl-CoA + Diphosphate  (cytosol)
   MetaNetX MNXR1141

145. diacylglycerol kinase (n-C12:0) (DAGK120), EC 2.7.1.107
   1,2-Diacyl-sn-glycerol (didodecanoyl, n-C12:0) + ATP → ADP + H+ + 1,2-didodecanoyl-sn-glycerol 3-phosphate  (cytosol)
   Genes: ERLG_RS03480 or WP_000002899.1
   MetaNetX MNXR94179

146. diacylglycerol kinase (n-C14:0) (DAGK140), EC 2.7.1.107
   1,2-Diacyl-sn-glycerol (ditetradecanoyl, n-C14:0) + ATP → ADP + H+ + 1,2-ditetradecanoyl-sn-glycerol 3-phosphate  (cytosol)
   Genes: WP_000002899.1 or ERLG_RS03480
   MetaNetX MNXR94180

147. diacylglycerol kinase (n-C14:1) (DAGK141), EC 2.7.1.107
   1,2-Diacyl-sn-glycerol (ditetradec-7-enoyl, n-C14:1) + ATP → ADP + H+ + 1,2-ditetradec-7-enoyl-sn-glycerol 3-phosphate  (cytosol)
   Genes: ERLG_RS03480 or WP_000002899.1
   MetaNetX MNXR94181

148. diacylglycerol kinase (n-C16:0) (DAGK160), EC 2.7.1.107
   1,2-Diacyl-sn-glycerol (dihexadecanoyl, n-C16:0) + ATP → ADP + H+ + 1,2-dihexadecanoyl-sn-glycerol 3-phosphate  (cytosol)
   Genes: ERLG_RS03480 or WP_000002899.1
   MetaNetX MNXR82117

149. diacylglycerol kinase (n-C16:1) (DAGK161), EC 2.7.1.107
   1,2-Diacyl-sn-glycerol (dihexadec-9-enoyl, n-C16:1) + ATP → ADP + H+ + 1,2-dihexadec-9-enoyl-sn-glycerol 3-phosphate  (cytosol)
   Genes: ERLG_RS03480 or WP_000002899.1
   MetaNetX MNXR94182

150. diacylglycerol kinase (n-C18:0) (DAGK180), EC 2.7.1.107
   1,2-Diacyl-sn-glycerol (dioctadecanoyl, n-C18:0) + ATP → ADP + H+ + 1,2-dioctadecanoyl-sn-glycerol 3-phosphate  (cytosol)
   Genes: ERLG_RS03480 or WP_000002899.1
   MetaNetX MNXR94183

151. diacylglycerol kinase (n-C18:1) (DAGK181), EC 2.7.1.107
   1,2-Diacyl-sn-glycerol (dioctadec-11-enoyl, n-C18:1) + ATP → ADP + H+ + 1,2-dioctadec-11-enoyl-sn-glycerol 3-phosphate  (cytosol)
   Genes: ERLG_RS03480 or WP_000002899.1
   MetaNetX MNXR94184

152. Ethanolamine-Phosphate Cytidylyltransferase (EPCTX), EC 2.7.7.14
   (2-Aminoethyl)phosphonate + CTP + H+ → CMP-2-aminoethylphosphonate + Diphosphate  (cytosol)
   Genes: ERLG_RS22245

153. Glycerophosphodiester Phosphodiesterase (Glycerophosphocholine) (GPDDA1), EC 3.1.4.2, 3.1.4.46
   sn-Glycero-3-phosphocholine + H2O → Choline + Glycerol 3-phosphate + H+  (cytosol)
   Genes: (WP_000073603.1 or WP_000779084.1 or ERLG_RS04905) or ERLG_RS10815
   Rhea 16064; KEGG R01030; MetaNetX MNXR100410

154. Choline dehydrogenase (NADP) (CHOLDH)
   Choline + NADP+ ⇌ betaine aldehyde + H+ + NADPH  (cytosol)
   Genes: ERLG_RS02815 or WP_000752552.1 or WP_000234743.1 or ERLG_RS23515 or WP_001058819.1 or ERLG_RS01490 or WP_000061766.1 or ERLG_RS14620 or WP_000737377.1 or ERLG_RS22075 or ERLG_RS05645 or ERLG_RS08320 or WP_000645197.1

155. Phosphatidylcholine:Sterol O-Acyltransferase (HMR_0634), EC 2.3.1.43
   cholesterol + Phosphatidylcholine → lysophosphatidylcholine + cholesterol ester  (cytosol)
   Genes: ERLG_RS21650 or WP_000524959.1 or WP_000638121.1
   Rhea 21207; KEGG R02114

156. Lysolecithin 2,3-acylmutase (LPCHOL23AM)
   2-Acyl-Sn-Glycero-3-Phosphocholine ⇌ lysophosphatidylcholine  (cytosol)
   Genes: ERLG_RS19265 or WP_000071137.1

157. anteisoheptadecanoyl-Diacylglycerol kinase (IAHDGK), EC 2.7.1.107
   1,2-Dianteisoheptadecanoyl-sn-glycerol + ATP → ADP + H+ + 1,2-dianteisoheptadecanoyl-sn-glycerol 3-phosphate (14-methyl-hexadecanoyl, anteiso-C17)  (cytosol)
   Genes: ERLG_RS03480 or WP_000002899.1
   MetaNetX MNXR28711

158. anteisopentadecanoyl-Diacylglycerol kinase (IAPDGK), EC 2.7.1.107
   1,2-Dianteisopentadecanoyl-sn-glycerol + ATP → ADP + H+ + 1,2-dianteisopentadecanoyl-sn-glycerol 3-phosphate (12-methyl-tetradecanoyl, anteiso-C15)  (cytosol)
   Genes: WP_000002899.1 or ERLG_RS03480
   MetaNetX MNXR28714

159. isoheptadecanoyl-Diacylglycerol kinase (IHDGK), EC 2.7.1.107
   1,2-Diisoheptadecanoyl-sn-glycerol + ATP → ADP + H+ + 1,2-diisoheptadecanoyl-sn-glycerol 3-phosphate (15-methyl-hexadecanoyl, iso-C17)  (cytosol)
   Genes: ERLG_RS03480 or WP_000002899.1
   MetaNetX MNXR28710

160. isohexadecanoyl-Diacylglycerol kinase (IHXDGK), EC 2.7.1.107
   1,2-Diisohexadecanoyl-sn-glycerol + ATP → ADP + H+ + 1,2-diisohexadecanoyl-sn-glycerol 3-phosphate (14-methyl-pentadecanoyl, iso-C16)  (cytosol)
   Genes: ERLG_RS03480 or WP_000002899.1
   MetaNetX MNXR28715

161. isopentadecanoyl-Diacylglycerol kinase (IPDGK), EC 2.7.1.107
   1,2-Diisopentadecanoyl-sn-glycerol + ATP → ADP + H+ + 1,2-diisopentadecanoyl-sn-glycerol 3-phosphate (13-methyl-tetradecanoyl, iso-C15)  (cytosol)
   Genes: ERLG_RS03480 or WP_000002899.1
   MetaNetX MNXR28713

162. isotetradecanoyl-Diacylglycerol kinase (ITDGK), EC 2.7.1.107
   1,2-Diisotetradecanoyl-sn-glycerol + ATP → ADP + H+ + 1,2-diisotetradecanoyl-sn-glycerol 3-phosphate (12-methyl-tridecanoyl, iso-C14)  (cytosol)
   Genes: WP_000002899.1 or ERLG_RS03480
   MetaNetX MNXR28712

163. Lysophospholipase L1 (2-acylglycerophosphoethanolamine, n-C12:0) (LPLIPAL1E120), EC 3.1.1.5
   1-Acyl-sn-glycero-3-phosphoethanolamine (n-C12:0) + H2O → laurate + sn-Glycero-3-phosphoethanolamine + H+  (cytosol)
   Genes: WP_000487668.1 or ERLG_RS01790
   MetaNetX MNXR94194

164. Glycerophosphodiester phosphodiesterase (Glycerophosphoethanolamine) (GPDDA2), EC 3.1.4.46
   sn-Glycero-3-phosphoethanolamine + H2O → Ethanolamine + Glycerol 3-phosphate + H+  (cytosol)
   Genes: (ERLG_RS04905 or WP_000779084.1 or WP_000073603.1) or ERLG_RS10815
   MetaNetX MNXR2803

165. Lysophospholipase L1 (2-acylglycerophosphoethanolamine, n-C14:0) (LPLIPAL1E140), EC 3.1.1.5
   1-Acyl-sn-glycero-3-phosphoethanolamine (n-C14:0) + H2O → sn-Glycero-3-phosphoethanolamine + H+ + tetradecanoate (n-C14:0)  (cytosol)
   Genes: WP_000487668.1 or ERLG_RS01790
   MetaNetX MNXR3277

166. Lysophospholipase L1 (2-acylglycerophosphoethanolamine, n-C14:1) (LPLIPAL1E141), EC 3.1.1.5
   1-Acyl-sn-glycero-3-phosphoethanolamine (n-C14:1) + H2O → sn-Glycero-3-phosphoethanolamine + H+ + tetradecenoate (n-C14:1)  (cytosol)
   Genes: WP_000487668.1 or ERLG_RS01790
   MetaNetX MNXR94195

167. Lysophospholipase L1 (2-acylglycerophosphoethanolamine, n-C16:0) (LPLIPAL1E160), EC 3.1.1.5
   1-Acyl-sn-glycero-3-phosphoethanolamine (n-C16:0) + H2O → sn-Glycero-3-phosphoethanolamine + H+ + Hexadecanoate (n-C16:0)  (cytosol)
   Genes: ERLG_RS01790 or WP_000487668.1
   MetaNetX MNXR3279

168. Lysophospholipase L1 (2-acylglycerophosphoethanolamine, n-C16:1) (LPLIPAL1E161), EC 3.1.1.5
   1-Acyl-sn-glycero-3-phosphoethanolamine (n-C16:1) + H2O → sn-Glycero-3-phosphoethanolamine + H+ + Hexadecenoate (n-C16:1)  (cytosol)
   Genes: WP_000487668.1 or ERLG_RS01790
   MetaNetX MNXR94196

169. Lysophospholipase L1 (2-acylglycerophosphoethanolamine, n-C18:0) (LPLIPAL1E180), EC 3.1.1.5
   1-Acyl-sn-glycero-3-phosphoethanolamine (n-C18:0) + H2O → sn-Glycero-3-phosphoethanolamine + H+ + octadecanoate (n-C18:0)  (cytosol)
   Genes: ERLG_RS01790 or WP_000487668.1
   MetaNetX MNXR80382

170. Lysophospholipase L1 (2-acylglycerophosphoethanolamine, n-C18:1) (LPLIPAL1E181), EC 3.1.1.5
   1-Acyl-sn-glycero-3-phosphoethanolamine (n-C18:1) + H2O → sn-Glycero-3-phosphoethanolamine + H+ + octadecenoate (n-C18:1)  (cytosol)
   Genes: WP_000487668.1 or ERLG_RS01790
   MetaNetX MNXR80383

171. Lysophospholipase L1 (2-acylglycerophosphoglycerol, n-C12:0) (LPLIPAL1G120), EC 3.1.1.5
   1-Acyl-sn-glycero-3-phosphoglycerol (n-C12:0) + H2O → laurate + Glycerophosphoglycerol + H+  (cytosol)
   Genes: WP_000487668.1 or ERLG_RS01790
   MetaNetX MNXR94197

172. Glycerophosphodiester phosphodiesterase (Glycerophosphoglycerol) (GPDDA4), EC 3.1.4.46
   Glycerophosphoglycerol + H2O → Glycerol 3-phosphate + Glycerol + H+  (cytosol)
   Genes: (WP_000779084.1 or ERLG_RS04905 or WP_000073603.1) or ERLG_RS10815
   MetaNetX MNXR69183

173. Lysophospholipase L1 (2-acylglycerophosphoglycerol, n-C14:0) (LPLIPAL1G140), EC 3.1.1.5
   1-Acyl-sn-glycero-3-phosphoglycerol (n-C14:0) + H2O → Glycerophosphoglycerol + H+ + tetradecanoate (n-C14:0)  (cytosol)
   Genes: WP_000487668.1 or ERLG_RS01790
   MetaNetX MNXR94198

174. Lysophospholipase L1 (2-acylglycerophosphoglycerol, n-C14:1) (LPLIPAL1G141), EC 3.1.1.5
   1-Acyl-sn-glycero-3-phosphoglycerol (n-C14:1) + H2O → Glycerophosphoglycerol + H+ + tetradecenoate (n-C14:1)  (cytosol)
   Genes: WP_000487668.1 or ERLG_RS01790
   MetaNetX MNXR94199

175. Lysophospholipase L1 (2-acylglycerophosphoglycerol, n-C16:0) (LPLIPAL1G160), EC 3.1.1.5
   1-Acyl-sn-glycero-3-phosphoglycerol (n-C16:0) + H2O → Glycerophosphoglycerol + H+ + Hexadecanoate (n-C16:0)  (cytosol)
   Genes: ERLG_RS01790 or WP_000487668.1
   MetaNetX MNXR94200

176. Lysophospholipase L1 (2-acylglycerophosphoglycerol, n-C16:1) (LPLIPAL1G161), EC 3.1.1.5
   1-Acyl-sn-glycero-3-phosphoglycerol (n-C16:1) + H2O → Glycerophosphoglycerol + H+ + Hexadecenoate (n-C16:1)  (cytosol)
   Genes: WP_000487668.1 or ERLG_RS01790
   MetaNetX MNXR94201

177. Lysophospholipase L1 (2-acylglycerophosphoglycerol, n-C18:0) (LPLIPAL1G180), EC 3.1.1.5
   1-Acyl-sn-glycero-3-phosphoglycerol (n-C18:0) + H2O → Glycerophosphoglycerol + H+ + octadecanoate (n-C18:0)  (cytosol)
   Genes: WP_000487668.1 or ERLG_RS01790
   MetaNetX MNXR94202

178. Lysophospholipase L1 (2-acylglycerophosphoglycerol, n-C18:1) (LPLIPAL1G181), EC 3.1.1.5
   1-Acyl-sn-glycero-3-phosphoglycerol (n-C18:1) + H2O → Glycerophosphoglycerol + H+ + octadecenoate (n-C18:1)  (cytosol)
   Genes: ERLG_RS01790 or WP_000487668.1
   MetaNetX MNXR69346

179. Lysophospholipase L2 (2-acylglycerophosphotidate, n-C12:0) (LPLIPAL2A120), EC 3.1.1.5
   2-dodecanoyl-sn-glycerol 3-phosphate + H2O → laurate + Glycerol 3-phosphate + 2 H+  (cytosol)
   Genes: ERLG_RS01790 or WP_000487668.1
   MetaNetX MNXR69347

180. Lysophospholipase L2 (2-acylglycerophosphotidate, n-C14:0) (LPLIPAL2A140), EC 3.1.1.5
   2-tetradecanoyl-sn-glycerol 3-phosphate + H2O → Glycerol 3-phosphate + 2 H+ + tetradecanoate (n-C14:0)  (cytosol)
   Genes: WP_000487668.1 or ERLG_RS01790
   MetaNetX MNXR69348

181. Lysophospholipase L2 (2-acylglycerophosphotidate, n-C14:1) (LPLIPAL2A141), EC 3.1.1.5
   2-tetradec-7-enoyl-sn-glycerol 3-phosphate + H2O → Glycerol 3-phosphate + 2 H+ + tetradecenoate (n-C14:1)  (cytosol)
   Genes: ERLG_RS01790 or WP_000487668.1
   MetaNetX MNXR69349

182. Lysophospholipase L2 (2-acylglycerophosphotidate, n-C16:0) (LPLIPAL2A160), EC 3.1.1.5
   2-hexadecanoyl-sn-glycerol 3-phosphate + H2O → Glycerol 3-phosphate + 2 H+ + Hexadecanoate (n-C16:0)  (cytosol)
   Genes: ERLG_RS01790 or WP_000487668.1
   MetaNetX MNXR83224

183. Lysophospholipase L2 (2-acylglycerophosphotidate, n-C16:1) (LPLIPAL2A161), EC 3.1.1.5
   2-hexadec-9-enoyl-sn-glycerol 3-phosphate + H2O → Glycerol 3-phosphate + 2 H+ + Hexadecenoate (n-C16:1)  (cytosol)
   Genes: ERLG_RS01790 or WP_000487668.1
   MetaNetX MNXR80385

184. Lysophospholipase L2 (2-acylglycerophosphotidate, n-C18:0) (LPLIPAL2A180), EC 3.1.1.5
   2-octadecanoyl-sn-glycerol 3-phosphate + H2O → Glycerol 3-phosphate + 2 H+ + octadecanoate (n-C18:0)  (cytosol)
   Genes: WP_000487668.1 or ERLG_RS01790
   MetaNetX MNXR83225

185. Lysophospholipase L2 (2-acylglycerophosphotidate, n-C18:1) (LPLIPAL2A181), EC 3.1.1.5
   2-octadec-11-enoyl-sn-glycerol 3-phosphate + H2O → Glycerol 3-phosphate + 2 H+ + octadecenoate (n-C18:1)  (cytosol)
   Genes: ERLG_RS01790 or WP_000487668.1
   MetaNetX MNXR69352

186. Lysophospholipase L2 (2-acylglycerophosphoethanolamine, n-C12:0) (LPLIPAL2E120), EC 3.1.1.5
   2-Acyl-sn-glycero-3-phosphoethanolamine (n-C12:0) + H2O → laurate + sn-Glycero-3-phosphoethanolamine + H+  (cytosol)
   Genes: WP_000487668.1 or ERLG_RS01790
   MetaNetX MNXR94217

187. Lysophospholipase L2 (2-acylglycerophosphoethanolamine, n-C14:0) (LPLIPAL2E140), EC 3.1.1.5
   2-Acyl-sn-glycero-3-phosphoethanolamine (n-C14:0) + H2O → sn-Glycero-3-phosphoethanolamine + H+ + tetradecanoate (n-C14:0)  (cytosol)
   Genes: ERLG_RS01790 or WP_000487668.1
   MetaNetX MNXR3312

188. Lysophospholipase L2 (2-acylglycerophosphoethanolamine, n-C14:1) (LPLIPAL2E141), EC 3.1.1.5
   2-Acyl-sn-glycero-3-phosphoethanolamine (n-C14:1) + H2O → sn-Glycero-3-phosphoethanolamine + H+ + tetradecenoate (n-C14:1)  (cytosol)
   Genes: WP_000487668.1 or ERLG_RS01790
   MetaNetX MNXR94218

189. Lysophospholipase L2 (2-acylglycerophosphoethanolamine, n-C16:0) (LPLIPAL2E160), EC 3.1.1.5
   2-Acyl-sn-glycero-3-phosphoethanolamine (n-C16:0) + H2O → sn-Glycero-3-phosphoethanolamine + H+ + Hexadecanoate (n-C16:0)  (cytosol)
   Genes: ERLG_RS01790 or WP_000487668.1
   MetaNetX MNXR69370

190. Lysophospholipase L2 (2-acylglycerophosphoethanolamine, n-C16:1) (LPLIPAL2E161), EC 3.1.1.5
   2-Acyl-sn-glycero-3-phosphoethanolamine (n-C16:1) + H2O → sn-Glycero-3-phosphoethanolamine + H+ + Hexadecenoate (n-C16:1)  (cytosol)
   Genes: WP_000487668.1 or ERLG_RS01790
   MetaNetX MNXR94219

191. Lysophospholipase L2 (2-acylglycerophosphoethanolamine, n-C18:0) (LPLIPAL2E180), EC 3.1.1.5
   2-Acyl-sn-glycero-3-phosphoethanolamine (n-C18:0) + H2O → sn-Glycero-3-phosphoethanolamine + H+ + octadecanoate (n-C18:0)  (cytosol)
   Genes: ERLG_RS01790 or WP_000487668.1
   MetaNetX MNXR69371

192. Lysophospholipase L2 (2-acylglycerophosphoethanolamine, n-C18:1) (LPLIPAL2E181), EC 3.1.1.5
   2-Acyl-sn-glycero-3-phosphoethanolamine (n-C18:1) + H2O → sn-Glycero-3-phosphoethanolamine + H+ + octadecenoate (n-C18:1)  (cytosol)
   Genes: ERLG_RS01790 or WP_000487668.1
   MetaNetX MNXR94220

193. Lysophospholipase L2 (2-acylglycerophosphoglycerol, n-C12:0) (LPLIPAL2G120), EC 3.1.1.5
   2-Acyl-sn-glycero-3-phosphoglycerol (n-C12:0) + H2O → laurate + Glycerophosphoglycerol + H+  (cytosol)
   Genes: ERLG_RS01790 or WP_000487668.1
   MetaNetX MNXR94221

194. Lysophospholipase L2 (2-acylglycerophosphoglycerol, n-C14:0) (LPLIPAL2G140), EC 3.1.1.5
   2-Acyl-sn-glycero-3-phosphoglycerol (n-C14:0) + H2O → Glycerophosphoglycerol + H+ + tetradecanoate (n-C14:0)  (cytosol)
   Genes: ERLG_RS01790 or WP_000487668.1
   MetaNetX MNXR94222

195. Lysophospholipase L2 (2-acylglycerophosphoglycerol, n-C14:1) (LPLIPAL2G141), EC 3.1.1.5
   2-Acyl-sn-glycero-3-phosphoglycerol (n-C14:1) + H2O → Glycerophosphoglycerol + H+ + tetradecenoate (n-C14:1)  (cytosol)
   Genes: WP_000487668.1 or ERLG_RS01790
   MetaNetX MNXR94223

196. Lysophospholipase L2 (2-acylglycerophosphoglycerol, n-C16:0) (LPLIPAL2G160), EC 3.1.1.5
   2-Acyl-sn-glycero-3-phosphoglycerol (n-C16:0) + H2O → Glycerophosphoglycerol + H+ + Hexadecanoate (n-C16:0)  (cytosol)
   Genes: WP_000487668.1 or ERLG_RS01790
   MetaNetX MNXR94224

197. Lysophospholipase L2 (2-acylglycerophosphoglycerol, n-C16:1) (LPLIPAL2G161), EC 3.1.1.5
   2-Acyl-sn-glycero-3-phosphoglycerol (n-C16:1) + H2O → Glycerophosphoglycerol + H+ + Hexadecenoate (n-C16:1)  (cytosol)
   Genes: WP_000487668.1 or ERLG_RS01790
   MetaNetX MNXR94225

198. Lysophospholipase L2 (2-acylglycerophosphoglycerol, n-C18:0) (LPLIPAL2G180), EC 3.1.1.5
   2-Acyl-sn-glycero-3-phosphoglycerol (n-C18:0) + H2O → Glycerophosphoglycerol + H+ + octadecanoate (n-C18:0)  (cytosol)
   Genes: ERLG_RS01790 or WP_000487668.1
   MetaNetX MNXR94226

199. Lysophospholipase L2 (2-acylglycerophosphoglycerol, n-C18:1) (LPLIPAL2G181), EC 3.1.1.5
   2-Acyl-sn-glycero-3-phosphoglycerol (n-C18:1) + H2O → Glycerophosphoglycerol + H+ + octadecenoate (n-C18:1)  (cytosol)
   Genes: WP_000487668.1 or ERLG_RS01790
   MetaNetX MNXR94227

200. Serine-phosphoethanolamine ethanolaminephosphohydrolase (SERPEAPH)
   H2O + Serine phosphoethanolamine ⇌ O-phosphonatoethanaminium(1-) + H+ + L-serine  (cytosol)
   Genes: ERLG_RS18610

201. Phosphoethanolamine Cytidyltransferase (PETHCT), EC 2.7.7.14
   CTP + O-phosphonatoethanaminium(1-) + H+ → CDP-ethanolamine(1-) + Diphosphate  (cytosol)
   Genes: ERLG_RS22245
   Rhea 24595; KEGG R02038; MetaNetX MNXR102498

202. Alkyl Acylglycerol Phosphoethanolamine Transferase (AGLPET)
   1-alkyl 2-acylglycerol + CDP-ethanolamine(1-) + H+ → 1-alkyl 2-acylglycerol 3-phosphoethanolamine + CMP + H2O  (cytosol)
   Genes: ERLG_RS07110 or WP_000964131.1

203. S-Adenosyl-L-Methionine:Ethanolamine-Phosphate N-Methyltransferase (r0480), EC 2.1.1.103
   S-Adenosyl-L-methionine + O-phosphonatoethanaminium(1-) ⇌ N-methylethanolaminium phosphate(1-) + S-Adenosyl-L-homocysteine + H+  (cytosol)
   Genes: WP_000139096.1
   KEGG R02037; MetaNetX MNXR105345

204. CTP:N-methylethanolamine-phosphate cytidylyltransferase (MEAPCT)
   N-methylethanolaminium phosphate(1-) + CTP + H+ ⇌ CDP-N-methylethanolamine + Diphosphate  (cytosol)
   Genes: ERLG_RS16360 or WP_000246149.1